Cardiolipin Biosynthesis CL(12:0/a-13:0/18:2(9Z,11Z)/24:0) (SMP0191771)

Organism: Homo sapiens
Category: Metabolite Pathway / Metabolic

Description:
Cardiolipin (CL) is an important component of the inner mitochondrial membrane where it constitutes about 20% of the total lipid composition. It is essential for the optimal function of numerous enzymes that are involved in mitochondrial energy metabolism (Wikipedia). Cardiolipin biosynthesis occurs mainly in the mitochondria, but there also exists an alternative synthesis route for CDP-diacylglycerol that takes place in the endoplasmic reticulum. This second route may supplement this pathway. All membrane-localized enzymes are coloured dark green in the image. First, dihydroxyacetone phosphate (or glycerone phosphate) from glycolysis is used by the cytosolic enzyme glycerol-3-phosphate dehydrogenase [NAD(+)] to synthesize sn-glycerol 3-phosphate. Second, the mitochondrial outer membrane enzyme glycerol-3-phosphate acyltransferase esterifies an acyl-group to the sn-1 position of sn-glycerol 3-phosphate to form 1-acyl-sn-glycerol 3-phosphate (lysophosphatidic acid or LPA). Third, the enzyme 1-acyl-sn-glycerol-3-phosphate acyltransferase converts LPA into phosphatidic acid (PA or 1,2-diacyl-sn-glycerol 3-phosphate) by esterifying an acyl-group to the sn-2 position of the glycerol backbone. PA is then transferred to the inner mitochondrial membrane to continue cardiolipin synthesis. Fourth, magnesium-dependent phosphatidate cytidylyltransferase catalyzes the conversion of PA into CDP-diacylglycerol. Fifth, CDP-diacylglycerol--glycerol-3-phosphate 3-phosphatidyltransferase synthesizes phosphatidylglycerophosphate (PGP). Sixth, phosphatidylglycerophosphatase and protein-tyrosine phosphatase dephosphorylates PGP to form phosphatidylglycerol (PG). Last, cardiolipin synthase catalyzes the synthesis of cardiolipin by transferring a phosphatidyl group from a second CDP-diacylglycerol to PG. It requires a divalent metal cation cofactor.

References:
PMID 16678169, PMID 21173190, PMID 22409430, PMID 18238778, PMID 16460752, PMID 24549054, PMID 7772607, PMID 14702039, PMID 17974005